FNED7-bin-3_model_KBase_model (celawson87/reverseEcology): Valine, leucine and isoleucine degradation
Organism: an organism or community that the file does not name
18 reactions and 10 genes.
The model file names no subsystems; reactions are grouped by the subsystem or pathway that their identifiers have in BiGG, VMH, KEGG or MetaCyc, so a group may be only a fragment of its pathway.

reaction | equation | compartment | EC | gene rule | PMID
(2S,3S)-3-hydroxy-2-methylbutanoyl-CoA:NAD+ oxidoreductase | NAD + 2-methyl-3-hydroxy-butyryl-CoA <=> NADH + H+ + 2-Methylacetoacetyl-CoA | cytosol_0 | 1.1.1.178, 1.1.1.35 | ((FNED7-bin-3.genome.CDS.4712)) or ((FNED7-bin-3.genome.CDS.4712)) | -
acetyl CoA propanoyl CoA 2 C acetyltransferase | Acetyl-CoA + Propionyl-CoA <=> CoA + 2-Methylacetoacetyl-CoA | cytosol_0 | 2.3.1.16, 2.3.1.9 | FNED7-bin-3.genome.CDS.4711 or FNED7-bin-3.genome.CDS.3200 | -
2 methylpropanoyl CoA enzyme N6 dihydrolipoyllysine S 2 methylpropanoyltransferase | Dihydrolipoamide + Isobutyryl-CoA <=> CoA + S-(2-Methylpropionyl)-dihydrolipoamide | cytosol_0 | 2.3.1.168 | FNED7-bin-3.genome.CDS.4736 | -
rxn07431 | Lipoamide + 2-Methyl-1-hydroxypropyl-TPP <=> TPP + S-(2-Methylpropionyl)-dihydrolipoamide | cytosol_0 | 1.2.4.4 | (FNED7-bin-3.genome.CDS.4142) and (FNED7-bin-3.genome.CDS.4142) | -
rxn07434 | TPP + H+ + 3MOP => CO2 + 2-Methyl-1-hydroxybutyl-TPP | cytosol_0 | 1.2.4.4 | (FNED7-bin-3.genome.CDS.4142) and (FNED7-bin-3.genome.CDS.4142) | -
rxn07435 | Lipoamide + 2-Methyl-1-hydroxybutyl-TPP <=> TPP + S-(2-Methylbutanoyl)-dihydrolipoamide-E | cytosol_0 | 1.2.4.4 | (FNED7-bin-3.genome.CDS.4142) and (FNED7-bin-3.genome.CDS.4142) | -
rxn07433 | Lipoamide + 3-Methyl-1-hydroxybutyl-TPP <=> TPP + S-(3-Methylbutanoyl)-dihydrolipoamide-E | cytosol_0 | 1.2.4.4 | (FNED7-bin-3.genome.CDS.4142) and (FNED7-bin-3.genome.CDS.4142) | -
rxn07430 | TPP + H+ + 3-Methyl-2-oxobutanoate => CO2 + 2-Methyl-1-hydroxypropyl-TPP | cytosol_0 | 1.2.4.4 | (FNED7-bin-3.genome.CDS.4142) and (FNED7-bin-3.genome.CDS.4142) | -
rxn07432 | TPP + H+ + 4MOP => CO2 + 3-Methyl-1-hydroxybutyl-TPP | cytosol_0 | 1.2.4.4 | (FNED7-bin-3.genome.CDS.4142) and (FNED7-bin-3.genome.CDS.4142) | -
3 methylbutanoyl CoA enzyme N6 dihydrolipoyllysine S 3 methylbutanoyltransferase | Dihydrolipoamide + Isovaleryl-CoA <=> CoA + S-(3-Methylbutanoyl)-dihydrolipoamide-E | cytosol_0 | 2.3.1.168 | FNED7-bin-3.genome.CDS.4736 | -
S 2 methylbutanoyl CoA enzyme N6 dihydrolipoyllysine S 2 methylbutanoyltransferase | Dihydrolipoamide + 2-Methylbutyryl-CoA <=> CoA + S-(2-Methylbutanoyl)-dihydrolipoamide-E | cytosol_0 | 2.3.1.168 | FNED7-bin-3.genome.CDS.4736 | -
L-Isoleucine:2-oxoglutarate aminotransferase | 2-Oxoglutarate + L-Isoleucine <=> L-Glutamate + 3MOP | cytosol_0 | 2.6.1.42 | FNED7-bin-3.genome.CDS.3750 | -
L-Valine:2-oxoglutarate aminotransferase | 2-Oxoglutarate + L-Valine <=> L-Glutamate + 3-Methyl-2-oxobutanoate | cytosol_0 | 2.6.1.42, 2.6.1.6 | FNED7-bin-3.genome.CDS.3750 | -
L-Leucine:2-oxoglutarate aminotransferase | 2-Oxoglutarate + L-Leucine <=> L-Glutamate + 4MOP | cytosol_0 | 2.6.1.42, 2.6.1.6, 2.6.1.67 | FNED7-bin-3.genome.CDS.3750 | -
(S)-3-Hydroxyisobutyryl-CoA hydro-lyase | H2O + Methacrylyl-CoA <=> (S)-3-Hydroxyisobutyryl-CoA | cytosol_0 | 4.2.1.17 | FNED7-bin-3.genome.CDS.4963 or FNED7-bin-3.genome.CDS.4712 or FNED7-bin-3.genome.CDS.3733 | -
(2S,3S)-3-Hydroxy-2-methylbutanoyl-CoA hydro-liase | 2-methyl-3-hydroxy-butyryl-CoA <=> H2O + Tiglyl-CoA | cytosol_0 | 4.2.1.17 | FNED7-bin-3.genome.CDS.3733 or FNED7-bin-3.genome.CDS.4712 or FNED7-bin-3.genome.CDS.4963 | -
L-Alanine:3-oxopropanoate aminotransferase | L-Alanine + 3-Oxo-2-methylpropanoate <=> Pyruvate + L-3-Amino-isobutyrate | cytosol_0 | 2.6.1.18 | FNED7-bin-3.genome.CDS.4924 | -
(2S)-alpha-Leucine 2,3-aminomutase | L-Leucine <=> L-beta-Leucine | cytosol_0 | 5.4.3.7 | FNED7-bin-3.genome.CDS.3339 | -

Genes: FNED7-bin-3.genome.CDS.4142, FNED7-bin-3.genome.CDS.4712, FNED7-bin-3.genome.CDS.4736, FNED7-bin-3.genome.CDS.3750, FNED7-bin-3.genome.CDS.4963, FNED7-bin-3.genome.CDS.3733, FNED7-bin-3.genome.CDS.4924, FNED7-bin-3.genome.CDS.3339, FNED7-bin-3.genome.CDS.4711, FNED7-bin-3.genome.CDS.3200